Pseudomonas aeruginosa UCBPP-PA14 MUC5AC (ccomee/python-file): Amino sugar and nucleotide sugar metabolism
Organism: Pseudomonas aeruginosa UCBPP-PA14
5 reactions and 4 genes.

1. Phosphoglucosamine mutase, EC 5.4.2.10, 5.4.2.2
   D-Glucosamine phosphate => D-Glucosamine1-phosphate  (cytosol)
   Genes: glmM
   Rhea 23424, 23425; KEGG R02060; MetaNetX MNXR4183

2. glucosamine-1-phosphate N-acetyltransferase, EC 2.3.1.157, 2.3.1.4
   Acetyl-CoA + D-Glucosamine1-phosphate => CoA + H+ + N-Acetyl-D-glucosamine1-phosphate  (cytosol)
   Genes: glmU
   KEGG R05332
   Note: *JAB 02/18/14 - Metacyc confirms that UDP-N-acetyl-D-glucosamine is essential to peptidoglycan and LPS in E. coli, essentiality is likely due to biomass formulation (and function is important even though gene is not indicated essential?), unsure of other pathways to formation of UDP acetylglucosamine

3. UDP-N-acetylglucosamine diphosphorylase, EC 2.7.7.23
   UTP + N-Acetyl-D-glucosamine1-phosphate => PPi + UDP-N-acetylglucosamine  (cytosol)
   Genes: glmU
   KEGG R00416
   Note: *JAB 02/18/14 - involved in peptidoglycan synthesis, essentiality is likely due to biomass formulation (and function is important even though gene is not indicated essential?)

4. UDP-N-acetylglucosamine 1-carboxyvinyltransferase, EC 2.5.1.7
   UDP-N-acetylglucosamine + Phosphoenolpyruvate => Phosphate + H+ + UDP-N-acetylglucosamine enolpyruvate  (cytosol)
   Genes: murA
   Rhea 18681, 18682; KEGG R00660; MetaNetX MNXR55980
   Note: *JAB 02/18/14 - involved in peptidoglycan synthesis, essentiality is likely due to biomass formulation (and function is important even though gene is not indicated essential?)

5. UDP-N-acetylenolpyruvoylglucosamine reductase, EC 1.1.1.158, 1.3.1.98
   NADPH + H+ + UDP-N-acetylglucosamine enolpyruvate => NADP + UDP-MurNAc  (cytosol)
   Genes: murB
   Rhea 12248, 12249; KEGG R03192; MetaNetX MNXR55988

Genes: murB, murA, glmM, glmU